# Biosynthesis of cofactors - Chlamydia pneumoniae J138
KEGG pathway cpj01240
Organism: Chlamydia pneumoniae J138 (Prokaryotes > Bacteria > Chlamydiota > Chlamydia)
Derived from the reference map by orthology, which does not show that the pathway is active here.
Class: Pathway map

Heme biosynthesis, plants and bacteria, glutamate => heme (module M00121, complete in this genome):
(1) L-Glutamate => L-Glutamyl-tRNA(Glu). tRNA(Glu) + L-Glutamate + ATP <=> L-Glutamyl-tRNA(Glu) + Diphosphate + AMP (R05578, EC 6.1.1.17). Catalysed by glutamyl-tRNA synthetase: gltX.
(2) L-Glutamyl-tRNA(Glu) => (S)-4-Amino-5-oxopentanoate. L-Glutamyl-tRNA(Glu) + NADPH + H+ <=> (S)-4-Amino-5-oxopentanoate + tRNA(Glu) + NADP+ (R04109, EC 1.2.1.70). Catalysed by glutamyl-tRNA reductase: hemA.
(3) (S)-4-Amino-5-oxopentanoate => 5-Aminolevulinate. 5-Aminolevulinate <=> (S)-4-Amino-5-oxopentanoate (R02272, EC 5.4.3.8). Catalysed by glutamate-1-semialdehyde 2,1-aminomutase: hemL.
(4) 5-Aminolevulinate => Porphobilinogen. 2 5-Aminolevulinate <=> Porphobilinogen + 2 H2O (R00036, EC 4.2.1.24). Catalysed by porphobilinogen synthase: hemB.
(5) Porphobilinogen => Hydroxymethylbilane. 4 Porphobilinogen + H2O <=> Hydroxymethylbilane + 4 Ammonia (R00084, EC 2.5.1.61). Catalysed by hydroxymethylbilane synthase: hemC.
(6) Hydroxymethylbilane => Uroporphyrinogen III. Hydroxymethylbilane <=> Uroporphyrinogen III + H2O (R03165, EC 4.2.1.75). Catalysed by uroporphyrinogen-III synthase: CPj0522.
(7) Uroporphyrinogen III => Coproporphyrinogen III. Uroporphyrinogen III <=> Coproporphyrinogen III + 4 CO2 (R03197, EC 4.1.1.37). Catalysed by uroporphyrinogen decarboxylase: hemE.
(8) Coproporphyrinogen III => Protoporphyrinogen IX. Coproporphyrinogen III + 2 S-Adenosyl-L-methionine <=> Protoporphyrinogen IX + 2 CO2 + 2 L-Methionine + 2 5'-Deoxyadenosine (R06895, EC 1.3.98.3). Catalysed by oxygen-independent coproporphyrinogen III oxidase: hemN_2.
(9) Protoporphyrinogen IX => Protoporphyrin. Protoporphyrinogen IX + 3 Oxygen <=> Protoporphyrin + 3 Hydrogen peroxide (R03222, EC 1.3.3.4). Catalysed by protoporphyrinogen/coproporphyrinogen III oxidase: hemG.
(10) Protoporphyrin => Heme. Protoporphyrin + Fe2+ <=> Heme + 2 H+ (R00310, EC 4.98.1.1). Catalysed by protoporphyrin/coproporphyrin ferrochelatase: hemZ.

Pyrimidine ribonucleotide biosynthesis, UMP => UDP/UTP,CDP/CTP (module M00052, complete in this genome):
(1) UMP <=> UDP. ATP + UMP <=> ADP + UDP (R00158, EC 2.7.4.22). Catalysed by uridylate kinase: pyrH.
(2) UDP <=> UTP. ATP + UDP <=> ADP + UTP (R00156, EC 2.7.4.6). Catalysed by nucleoside-diphosphate kinase: ndk.
(3) UTP => CTP. ATP + UTP + Ammonia <=> ADP + Orthophosphate + CTP (R00571, EC 6.3.4.2). Catalysed by CTP synthase: pyrG. Alternatively: ATP + UTP + L-Glutamine + H2O <=> ADP + Orthophosphate + CTP + L-Glutamate (R00573, EC 6.3.4.2). Catalysed by CTP synthase: pyrG.
(4) CTP <=> CDP. ATP + CDP <=> ADP + CTP (R00570, EC 2.7.4.6). Catalysed by nucleoside-diphosphate kinase: ndk.

Biotin biosynthesis, pimeloyl-ACP/CoA => biotin (module M00123, complete in this genome):
(1) Pimeloyl-[acyl-carrier protein] => 8-Amino-7-oxononanoate. Pimeloyl-[acyl-carrier protein] + L-Alanine <=> 8-Amino-7-oxononanoate + Acyl-carrier protein + CO2 (R10124, EC 2.3.1.47). Catalysed by 8-amino-7-oxononanoate synthase: bioF_1, bioF_2.
(2) New starting compound: Pimeloyl-CoA => 8-Amino-7-oxononanoate. Pimeloyl-CoA + L-Alanine <=> 8-Amino-7-oxononanoate + CoA + CO2 (R03210, EC 2.3.1.47). Catalysed by 8-amino-7-oxononanoate synthase: bioF_1, bioF_2.
(3) 8-Amino-7-oxononanoate => 7,8-Diaminononanoate. S-Adenosyl-L-methionine + 8-Amino-7-oxononanoate <=> S-Adenosyl-4-methylthio-2-oxobutanoate + 7,8-Diaminononanoate (R03231, EC 2.6.1.62). Catalysed by adenosylmethionine---8-amino-7-oxononanoate aminotransferase: bioA.
(4) 7,8-Diaminononanoate => Dethiobiotin. ATP + 7,8-Diaminononanoate + CO2 <=> ADP + Orthophosphate + Dethiobiotin (R03182, EC 6.3.3.3). Catalysed by dethiobiotin synthetase: bioD.
(5) Dethiobiotin => Biotin. Dethiobiotin + Sulfur donor + 2 S-Adenosyl-L-methionine + 2 e- + 2 H+ <=> Biotin + 2 L-Methionine + 2 5'-Deoxyadenosine (R01078, EC 2.8.1.6). Catalysed by biotin synthase: bioB.

Riboflavin biosynthesis, plants and bacteria, GTP => riboflavin/FMN/FAD (module M00125, partly present):
(1) GTP => 2,5-Diamino-6-(5-phospho-D-ribosylamino)pyrimidin-4(3H)-one. GTP + 4 H2O <=> Formate + 2,5-Diamino-6-(5-phospho-D-ribosylamino)pyrimidin-4(3H)-one + 2 Orthophosphate (R00425, EC 3.5.4.25). Catalysed by 3,4-dihydroxy 2-butanone 4-phosphate synthase / GTP cyclohydrolase II: ribA_ribB.
(2) 2,5-Diamino-6-(5-phospho-D-ribosylamino)pyrimidin-4(3H)-one => 5-Amino-6-(5'-phosphoribosylamino)uracil. 2,5-Diamino-6-(5-phospho-D-ribosylamino)pyrimidin-4(3H)-one + H2O <=> 5-Amino-6-(5'-phosphoribosylamino)uracil + Ammonia (R03459, EC 3.5.4.26). Catalysed by diaminohydroxyphosphoribosylaminopyrimidine deaminase / 5-amino-6-(5-phosphoribosylamino)uracil reductase: ribD.
(3) 5-Amino-6-(5'-phosphoribosylamino)uracil => 5-Amino-6-(5'-phospho-D-ribitylamino)uracil. 5-Amino-6-(5'-phospho-D-ribitylamino)uracil + NADP+ <=> 5-Amino-6-(5'-phosphoribosylamino)uracil + NADPH + H+ (R03458, EC 1.1.1.193). Catalysed by diaminohydroxyphosphoribosylaminopyrimidine deaminase / 5-amino-6-(5-phosphoribosylamino)uracil reductase: ribD.
(4) 5-Amino-6-(5'-phospho-D-ribitylamino)uracil => 5-Amino-6-(1-D-ribitylamino)uracil. Reaction R07280. No gene is listed for this step.
(5) New starting compound: D-Ribulose 5-phosphate => L-3,4-Dihydroxybutan-2-one 4-phosphate. D-Ribulose 5-phosphate <=> L-3,4-Dihydroxybutan-2-one 4-phosphate + Formate (R07281, EC 4.1.99.12). Catalysed by 3,4-dihydroxy 2-butanone 4-phosphate synthase / GTP cyclohydrolase II: ribA_ribB.
(6) 5-Amino-6-(1-D-ribitylamino)uracil + L-3,4-Dihydroxybutan-2-one 4-phosphate => 6,7-Dimethyl-8-(D-ribityl)lumazine. 5-Amino-6-(1-D-ribitylamino)uracil + L-3,4-Dihydroxybutan-2-one 4-phosphate <=> 6,7-Dimethyl-8-(D-ribityl)lumazine + 2 H2O + Orthophosphate (R04457, EC 2.5.1.78). Catalysed by 6,7-dimethyl-8-ribityllumazine synthase: ribE.
(7) 6,7-Dimethyl-8-(D-ribityl)lumazine => Riboflavin. 2 6,7-Dimethyl-8-(D-ribityl)lumazine <=> Riboflavin + 5-Amino-6-(1-D-ribitylamino)uracil (R00066, EC 2.5.1.9). Catalysed by riboflavin synthase: ribC.
(8) Riboflavin => FMN. ATP + Riboflavin <=> ADP + FMN (R00549, EC 2.7.1.26). Catalysed by riboflavin kinase / FMN adenylyltransferase: ribF.
(9) FMN => FAD. ATP + FMN <=> Diphosphate + FAD (R00161, EC 2.7.7.2). Catalysed by riboflavin kinase / FMN adenylyltransferase: ribF.

Pimeloyl-ACP biosynthesis, BioC-BioH pathway, malonyl-ACP => pimeloyl-ACP (module M00572, partly present):
(1) Malonyl-[acyl-carrier protein] => Malonyl-[acp] methyl ester. Reaction R09543. No gene is listed for this step.
(2) Malonyl-[acp] methyl ester => 3-Ketoglutaryl-[acp] methyl ester. Malonyl-[acp] methyl ester + Malonyl-[acyl-carrier protein] <=> 3-Ketoglutaryl-[acp] methyl ester + CO2 + Acyl-carrier protein (R10115, EC 2.3.1.179). Catalysed by 3-oxoacyl-[acyl-carrier-protein] synthase II: fabF.
(3) 3-Ketoglutaryl-[acp] methyl ester => 3-Hydroxyglutaryl-[acp] methyl ester. 3-Ketoglutaryl-[acp] methyl ester + NADPH + H+ <=> 3-Hydroxyglutaryl-[acp] methyl ester + NADP+ (R10116, EC 1.1.1.100). Catalysed by 3-oxoacyl-[acyl-carrier protein] reductase: fabG.
(4) 3-Hydroxyglutaryl-[acp] methyl ester => Enoylglutaryl-[acp] methyl ester. 3-Hydroxyglutaryl-[acp] methyl ester <=> Enoylglutaryl-[acp] methyl ester + H2O (R10117, EC 4.2.1.59). Catalysed by 3-hydroxyacyl-[acyl-carrier-protein] dehydratase: fabZ.
(5) Enoylglutaryl-[acp] methyl ester => Glutaryl-[acp] methyl ester. Enoylglutaryl-[acp] methyl ester + NADPH + H+ <=> Glutaryl-[acp] methyl ester + NADP+ (R10118, EC 1.3.1.10). Catalysed by enoyl-[acyl-carrier protein] reductase I: fabI.
(6) Glutaryl-[acp] methyl ester => 3-Ketopimeloyl-[acp] methyl ester. Glutaryl-[acp] methyl ester + Malonyl-[acyl-carrier protein] <=> 3-Ketopimeloyl-[acp] methyl ester + CO2 + Acyl-carrier protein (R10119, EC 2.3.1.179). Catalysed by 3-oxoacyl-[acyl-carrier-protein] synthase II: fabF.
(7) 3-Ketopimeloyl-[acp] methyl ester => 3-Hydroxypimeloyl-[acp] methyl ester. 3-Ketopimeloyl-[acp] methyl ester + NADPH + H+ <=> 3-Hydroxypimeloyl-[acp] methyl ester + NADP+ (R10120, EC 1.1.1.100). Catalysed by 3-oxoacyl-[acyl-carrier protein] reductase: fabG.
(8) 3-Hydroxypimeloyl-[acp] methyl ester => Enoylpimeloyl-[acp] methyl ester. 3-Hydroxypimeloyl-[acp] methyl ester <=> Enoylpimeloyl-[acp] methyl ester + H2O (R10121, EC 4.2.1.59). Catalysed by 3-hydroxyacyl-[acyl-carrier-protein] dehydratase: fabZ.
(9) Enoylpimeloyl-[acp] methyl ester => Pimeloyl-[acyl-carrier protein] methyl ester. Enoylpimeloyl-[acp] methyl ester + NADPH + H+ <=> Pimeloyl-[acyl-carrier protein] methyl ester + NADP+ (R10122, EC 1.3.1.10). Catalysed by enoyl-[acyl-carrier protein] reductase I: fabI.
(10) Pimeloyl-[acyl-carrier protein] methyl ester => Pimeloyl-[acyl-carrier protein]. Reaction R09725. No gene is listed for this step.

Heme biosynthesis, bacteria, glutamyl-tRNA => coproporphyrin III => heme (module M00926, partly present):
(1) L-Glutamyl-tRNA(Glu) => (S)-4-Amino-5-oxopentanoate. Reaction R04109 (hemA), as in step 2 of module M00121.
(2) (S)-4-Amino-5-oxopentanoate => 5-Aminolevulinate. Reaction R02272 (hemL), as in step 3 of module M00121.
(3) 5-Aminolevulinate => Porphobilinogen. Reaction R00036 (hemB), as in step 4 of module M00121.
(4) Porphobilinogen => Hydroxymethylbilane. Reaction R00084 (hemC), as in step 5 of module M00121.
(5) Hydroxymethylbilane => Uroporphyrinogen III. Reaction R03165 (CPj0522), as in step 6 of module M00121.
(6) Uroporphyrinogen III => Coproporphyrinogen III. Reaction R03197 (hemE), as in step 7 of module M00121.
(7) Coproporphyrinogen III => Coproporphyrin III. Coproporphyrinogen III + 3 Oxygen <=> Coproporphyrin III + 3 Hydrogen peroxide (R04178, EC 1.3.3.15). Catalysed by protoporphyrinogen/coproporphyrinogen III oxidase: hemG.
(8) Coproporphyrin III => Fe-coproporphyrin III. Fe-coproporphyrin III + 2 H+ <=> Coproporphyrin III + Fe2+ (R11329, EC 4.99.1.9). Catalysed by protoporphyrin/coproporphyrin ferrochelatase: hemZ.
(9) Fe-coproporphyrin III => Heme. Reaction R11522. No gene is listed for this step.

Tetrahydrofolate biosynthesis, mediated by ribA and trpF, GTP => THF (module M00840, partly present):
(1) GTP => 2,5-Diamino-6-(5-phospho-D-ribosylamino)pyrimidin-4(3H)-one. Reaction R00425 (ribA_ribB), as in step 1 of module M00125.
(2) 2,5-Diamino-6-(5-phospho-D-ribosylamino)pyrimidin-4(3H)-one => Dihydroneopterin phosphate. Reaction R11072. No gene is listed for this step.
(3) Dihydroneopterin phosphate => 7,8-Dihydroneopterin. Reaction R04621. No gene is listed for this step.
(4) 7,8-Dihydroneopterin => 6-(Hydroxymethyl)-7,8-dihydropterin. 7,8-Dihydroneopterin <=> Glycolaldehyde + 6-(Hydroxymethyl)-7,8-dihydropterin (R03504, EC 4.1.2.25). Catalysed by 7,8-dihydroneopterin aldolase/epimerase/oxygenase: folX.
(5) 6-(Hydroxymethyl)-7,8-dihydropterin => 6-Hydroxymethyl-7,8-dihydropterin diphosphate. ATP + 6-(Hydroxymethyl)-7,8-dihydropterin <=> AMP + 6-Hydroxymethyl-7,8-dihydropterin diphosphate (R03503, EC 2.7.6.3). Catalysed by 2-amino-4-hydroxy-6-hydroxymethyldihydropteridine diphosphokinase / dihydropteroate synthase: folP.
(6) From the product of step 4: 6-(Hydroxymethyl)-7,8-dihydropterin => Dihydropteroate. 6-(Hydroxymethyl)-7,8-dihydropterin + 4-Aminobenzoate <=> Dihydropteroate + H2O (R03066, EC 2.5.1.15). Catalysed by 2-amino-4-hydroxy-6-hydroxymethyldihydropteridine diphosphokinase / dihydropteroate synthase: folP.
(7) From the product of step 5: 6-Hydroxymethyl-7,8-dihydropterin diphosphate => Dihydropteroate. 6-Hydroxymethyl-7,8-dihydropterin diphosphate + 4-Aminobenzoate <=> Diphosphate + Dihydropteroate (R03067, EC 2.5.1.15). Catalysed by 2-amino-4-hydroxy-6-hydroxymethyldihydropteridine diphosphokinase / dihydropteroate synthase: folP.
(8) Dihydropteroate => Dihydrofolate. ATP + Dihydropteroate + L-Glutamate <=> ADP + Orthophosphate + Dihydrofolate (R02237, EC 6.3.2.12, 6.3.2.17). Catalysed by dihydrofolate synthase / folylpolyglutamate synthase: CPj0760.
(9) Dihydrofolate <=> Tetrahydrofolate. Tetrahydrofolate + NAD+ <=> Dihydrofolate + NADH + H+ (R00936, EC 1.5.1.3). Catalysed by dihydrofolate reductase: folA. Alternatively: Tetrahydrofolate + NADP+ <=> Dihydrofolate + NADPH + H+ (R00939, EC 1.5.1.3). Catalysed by dihydrofolate reductase: folA.

C1-unit interconversion, prokaryotes (module M00140, partly present):
(1) Tetrahydrofolate => 5,10-Methylenetetrahydrofolate. 5,10-Methylenetetrahydrofolate + Glycine + H2O <=> Tetrahydrofolate + L-Serine (R00945, EC 2.1.2.1). Catalysed by glycine hydroxymethyltransferase: glyA.
(2) 5,10-Methylenetetrahydrofolate <=> 5,10-Methenyltetrahydrofolate. 5,10-Methylenetetrahydrofolate + NADP+ <=> 5,10-Methenyltetrahydrofolate + NADPH (R01220, EC 1.5.1.5). Catalysed by methylenetetrahydrofolate dehydrogenase (NADP+) / methenyltetrahydrofolate cyclohydrolase: folD.
(3) 5,10-Methenyltetrahydrofolate <=> 10-Formyltetrahydrofolate. 5,10-Methenyltetrahydrofolate + H2O <=> 10-Formyltetrahydrofolate + H+ (R01655, EC 3.5.4.9). Catalysed by methylenetetrahydrofolate dehydrogenase (NADP+) / methenyltetrahydrofolate cyclohydrolase: folD.
(4) 10-Formyltetrahydrofolate => Tetrahydrofolate. Reaction R00943. No gene is listed for this step.

Adenine ribonucleotide biosynthesis, IMP => ADP,ATP (module M00049, partly present):
(1) IMP => N6-(1,2-Dicarboxyethyl)-AMP. Reaction R01135. No gene is listed for this step.
(2) N6-(1,2-Dicarboxyethyl)-AMP => AMP. Reaction R01083. No gene is listed for this step.
(3) AMP => ADP. ATP + AMP <=> 2 ADP (R00127, EC 2.7.4.3). Catalysed by adenylate kinase: adk.
(4) ADP => ATP. ATP + NDP <=> ADP + Nucleoside triphosphate (R00331, EC 2.7.4.6). Catalysed by nucleoside-diphosphate kinase: ndk.

Lipoic acid biosynthesis, plants and bacteria, octanoyl-ACP => dihydrolipoyl-E2/H (module M00881, partly present):
(1) Octanoyl-[acp] => [Lipoyl-carrier protein E2]-N6-octanoyl-L-lysine. Reaction R12427. No gene is listed for this step.
(2) [Lipoyl-carrier protein E2]-N6-octanoyl-L-lysine => Enzyme N6-(dihydrolipoyl)lysine. [Lipoyl-carrier protein E2]-N6-octanoyl-L-lysine + [Fe-S] cluster scaffold protein carrying a [4Fe-4S]2+ cluster + 2 S-Adenosyl-L-methionine + 2 Reduced [2Fe-2S] ferredoxin + 8 H+ <=> Enzyme N6-(dihydrolipoyl)lysine + [Fe-S] cluster scaffold protein + 2 Hydrogen sulfide + 4 Fe2+ + 2 L-Methionine + 2 5'-Deoxyadenosine + 2 Oxidized [2Fe-2S] ferredoxin (R12423, EC 2.8.1.8). Catalysed by lipoyl synthase: lipA.
(3) From the substrate of step 1: Octanoyl-[acp] => [Glycine cleavage system H]-N6-octanoyl-L-lysine. Reaction R12428. No gene is listed for this step.
(4) [Glycine cleavage system H]-N6-octanoyl-L-lysine => Dihydrolipoylprotein. [Glycine cleavage system H]-N6-octanoyl-L-lysine + [Fe-S] cluster scaffold protein carrying a [4Fe-4S]2+ cluster + 2 S-Adenosyl-L-methionine + 2 Reduced [2Fe-2S] ferredoxin + 8 H+ <=> Dihydrolipoylprotein + [Fe-S] cluster scaffold protein + 2 Hydrogen sulfide + 4 Fe2+ + 2 L-Methionine + 2 5'-Deoxyadenosine + 2 Oxidized [2Fe-2S] ferredoxin (R12424, EC 2.8.1.8). Catalysed by lipoyl synthase: lipA.

Further reactions:
Demethylmenaquinol => Menaquinol. Demethylmenaquinol + S-Adenosyl-L-methionine <=> Menaquinol + S-Adenosyl-L-homocysteine (R09736, EC 2.1.1.163). Catalysed by demethylmenaquinone methyltransferase / 2-methoxy-6-polyprenyl-1,4-benzoquinol methylase: ubiE.
4-Hydroxybenzoate + all-trans-Polyprenyl diphosphate => 4-Hydroxy-3-polyprenylbenzoate. all-trans-Polyprenyl diphosphate + 4-Hydroxybenzoate <=> 4-Hydroxy-3-polyprenylbenzoate + Diphosphate (R05000, EC 2.5.1.39). Catalysed by 4-hydroxybenzoate polyprenyltransferase: ubiA.
4-Hydroxy-3-polyprenylbenzoate => 2-Polyprenylphenol. 2-Polyprenylphenol + CO2 <=> 4-Hydroxy-3-polyprenylbenzoate (R04985, EC 4.1.1.98). Catalysed by flavin prenyltransferase: ubiD.
2-Methoxy-6-all-trans-polyprenyl-1,4-benzoquinol => 5-Methoxy-2-methyl-3-(all-trans-polyprenyl)benzene-1,4-diol. S-Adenosyl-L-methionine + 2-Methoxy-6-all-trans-polyprenyl-1,4-benzoquinol <=> S-Adenosyl-L-homocysteine + 5-Methoxy-2-methyl-3-(all-trans-polyprenyl)benzene-1,4-diol (R09737, EC 2.1.1.201). Catalysed by demethylmenaquinone methyltransferase / 2-methoxy-6-polyprenyl-1,4-benzoquinol methylase: ubiE.
Orotate + 5-Phospho-alpha-D-ribose 1-diphosphate => Orotidine 5'-phosphate. Orotidine 5'-phosphate + Diphosphate <=> Orotate + 5-Phospho-alpha-D-ribose 1-diphosphate (R01870, EC 2.4.2.10). Catalysed by orotate phosphoribosyltransferase: CPj0608.
3-[(1-Carboxyvinyl)oxy]benzoate => 6-Amino-6-deoxyfutalosine. S-Adenosyl-L-methionine + 3-[(1-Carboxyvinyl)oxy]benzoate + H2O <=> 6-Amino-6-deoxyfutalosine + L-Methionine + HCO3- (R10667, EC 2.5.1.120). Catalysed by aminodeoxyfutalosine synthase: CPj0513.
Dehypoxanthine futalosine => Cyclic dehypoxanthine futalosine. Dehypoxanthine futalosine + S-Adenosyl-L-methionine <=> Cyclic dehypoxanthine futalosine + 5'-Deoxyadenosine + L-Methionine (R08588, EC 1.21.98.1). Catalysed by cyclic dehypoxanthinyl futalosine synthase: CPj0911.
Dephospho-CoA => CoA. ATP + Dephospho-CoA <=> ADP + CoA (R00130, EC 2.7.1.24). Catalysed by dephospho-CoA kinase: yacE.
8-Amino-7-(carboxyamino)nonanoate => Dethiobiotin. 8-Amino-7-(carboxyamino)nonanoate + ATP <=> Dethiobiotin + ADP + Orthophosphate (R12934, EC 6.3.3.3). Catalysed by dethiobiotin synthetase: bioD.
Dihydrofolate <=> Folate. Dihydrofolate + NAD+ <=> Folate + NADH + H+ (R02235, EC 1.5.1.3). Catalysed by dihydrofolate reductase: folA.
Folate => Tetrahydrofolate. Tetrahydrofolate + 2 NAD+ <=> Folate + 2 NADH + 2 H+ (R00937, EC 1.5.1.3). Catalysed by dihydrofolate reductase: folA.
Tetrahydrofolate <=> THF-L-glutamate. ATP + Tetrahydrofolate + L-Glutamate <=> ADP + Orthophosphate + THF-L-glutamate (R00942, EC 6.3.2.17). Catalysed by dihydrofolate synthase / folylpolyglutamate synthase: CPj0760.
Folate => Tetrahydrofolate. Tetrahydrofolate + 2 NADP+ <=> Folate + 2 NADPH + 2 H+ (R00940, EC 1.5.1.3). Catalysed by dihydrofolate reductase: folA.
Dihydrofolate <=> Folate. Dihydrofolate + NADP+ <=> Folate + NADPH + H+ (R02236, EC 1.5.1.3). Catalysed by dihydrofolate reductase: folA.
Enzyme N6-(dihydrolipoyl)lysine <=> Enzyme N6-(lipoyl)lysine. Enzyme N6-(dihydrolipoyl)lysine + NAD+ <=> Enzyme N6-(lipoyl)lysine + NADH + H+ (R07618, EC 1.8.1.4). Catalysed by dihydrolipoyl dehydrogenase: lpdA.
L-Cysteine => [Enzyme]-S-sulfanylcysteine. [Enzyme]-cysteine + L-Cysteine <=> [Enzyme]-S-sulfanylcysteine + L-Alanine (R07460, EC 2.8.1.7). Catalysed by cysteine desulfurase: yfhO_2, yhfO.
Octanoic acid => [Lipoyl-carrier protein E2]-N6-octanoyl-L-lysine. ATP + Octanoic acid + Lipoyl-carrier protein E2 <=> [Lipoyl-carrier protein E2]-N6-octanoyl-L-lysine + AMP + Diphosphate (R12429, EC 6.3.1.20). Catalysed by lipoate---protein ligase: lplA_1, lplA_2.
7,8-Dihydrobiopterin => Tetrahydrobiopterin. Tetrahydrobiopterin + NADP+ <=> 7,8-Dihydrobiopterin + NADPH + H+ (R11765, EC 1.5.1.3). Catalysed by dihydrofolate reductase: folA.
THF-polyglutamate <=> THF-polyglutamate. ATP + THF-polyglutamate(n) + L-Glutamate <=> ADP + Orthophosphate + THF-polyglutamate(n+1) (R04241, EC 6.3.2.17). Catalysed by dihydrofolate synthase / folylpolyglutamate synthase: CPj0760.

Modules complete in this genome:
Pyrimidine ribonucleotide biosynthesis, UMP => UDP/UTP,CDP/CTP (M00052)
Heme biosynthesis, plants and bacteria, glutamate => heme (M00121)
Biotin biosynthesis, pimeloyl-ACP/CoA => biotin (M00123)
